One subsystem of AGORA2 Acinetobacter baumannii Naval 82, a genome-scale metabolic model of Acinetobacter baumannii Naval 82, version 2.01: 20 reactions and 8 genes.

- 2-Octaprenyl-3-methyl-6-methoxy-1,4-benzoquinone + NADPH + O2 → H2O + NADP+ + 2-Octaprenyl-3-methyl-5-hydroxy-6-methoxy-1,4-benzoquinone in the cytosol. oxidoreductase (EC 1.14.13.-), encoded by 903921.3.3714_16.peg.
- S-Adenosyl-L-methionine + 2-Octaprenyl-3-methyl-5-hydroxy-6-methoxy-1,4-benzoquinone ⇌ S-Adenosyl-L-homocysteine + Ubiquinone-8 in the cytosol. 3-demethylubiquinone-9 3-o-methyltransferase (EC 2.1.1.64), encoded by 903921.3.729_11.peg or 903921.3.729_11.peg.
- 2-Demethylmenaquinone 8 + S-Adenosyl-L-methionine ⇌ S-Adenosyl-L-homocysteine + H+ + Menaquinone 8 in the cytosol. S-adenosylmethione:2-demthylmenaquinone methyltransferase (menaquinone 8), encoded by 903921.3.3401.peg.
- chorismate → 4-hydroxybenzoate + Pyruvate in the cytosol. Chorismate pyruvate lyase (EC 4.1.3.40), encoded by 903921.3.640_1.peg.
- 4-hydroxybenzoate + all-trans-Octaprenyl diphosphate → 3-Octaprenyl-4-hydroxybenzoate + Diphosphate in the cytosol. Hydroxybenzoate octaprenyltransferase (EC 2.5.1.39), encoded by 903921.3.641_4.peg.
- 3-Octaprenyl-4-hydroxybenzoate + H+ → 2-Octaprenylphenol + CO2 in the cytosol. Octaprenyl-hydroxybenzoate decarboxylase (EC 4.1.1.-), encoded by 903921.3.3398_7.peg.
- 2-Octaprenylphenol + 2 ATP + 3 H2O + NAD+ → 2-Octaprenyl-6-hydroxyphenol + 2 ADP + 3 H+ + NADH + 2 phosphate in the cytosol. 2-Octaprenylphenol hydroxylase (anaerobic), no gene assigned.
- 2-Octaprenyl-6-hydroxyphenol + S-Adenosyl-L-methionine → 2-Octaprenyl-6-methoxyphenol + S-Adenosyl-L-homocysteine + H+ in the cytosol. 2-octaprenyl-6-hydroxyphenol methylase (EC 2.1.1.222, 2.1.1.64), encoded by 903921.3.729_11.peg or 903921.3.729_11.peg.
- 2-Octaprenyl-6-methoxyphenol + O2 → 2-Octaprenyl-6-methoxy-1,4-benzoquinone + H2O in the cytosol. 2-octaprenyl-6-methoxyphenol hydroxylase (EC 1.14.13.-), encoded by 903921.3.3715.peg.
- 2-Octaprenyl-6-methoxyphenol + 2 ATP + 3 H2O + NAD+ → 2-Octaprenyl-6-methoxy-1,4-benzoquinol + 2 ADP + 3 H+ + NADH + 2 phosphate in the cytosol. 2-octaprenyl-6-methoxyphenol hydroxylase (anaerobic) (EC 1.14.13.-), no gene assigned.
- 2-Octaprenyl-6-methoxy-1,4-benzoquinol + S-Adenosyl-L-methionine → 2-Octaprenyl-3-methyl-6-methoxy- 1,4-benzoquinol + S-Adenosyl-L-homocysteine + H+ in the cytosol. 2-Octaprenyl-6-methoxy-benzoquinol methylase (EC 2.1.1.201), no gene assigned.
- 2-Octaprenyl-3-methyl-6-methoxy- 1,4-benzoquinol + 2 ATP + 3 H2O + NAD+ → 2-Octaprenyl-3-methyl-5-hydroxy-6-methoxy-1,4-benzoquinol + 2 ADP + 3 H+ + NADH + 2 phosphate in the cytosol. 2-Octaprenyl-3-methyl-6-methoxy-1,4-benzoquinol hydroxylase (anaerobic) (EC 1.14.13.-), no gene assigned.
- 2-Octaprenyl-3-methyl-5-hydroxy-6-methoxy-1,4-benzoquinol + S-Adenosyl-L-methionine → S-Adenosyl-L-homocysteine + H+ + Ubiquinol-8 in the cytosol. 3-Dimethylubiquinonol 3-methyltransferase (EC 2.1.1.64), no gene assigned.
- 2-Oxoglutarate + H+ + Isochorismate ⇌ 2-Succinyl-6-hydroxy-2,4-cyclohexadiene-1-carboxylate + CO2 + Pyruvate in the cytosol. 2 succinyl 6 hydroxy 2 4 cyclohexadiene 1 carboxylate synthase (EC 4.2.99.20, 2.2.1.9), no gene assigned.
- 2-Succinyl-6-hydroxy-2,4-cyclohexadiene-1-carboxylate → H2O + o-Succinylbenzoate in the cytosol. O-succinylbenzoate-CoA synthase (EC 4.2.1.-), no gene assigned.
- ATP + CoA + o-Succinylbenzoate → AMP + Diphosphate + O-Succinylbenzoyl-CoA in the cytosol. o-succinylbenzoate-CoA ligase (EC 6.2.1.26), no gene assigned.
- O-Succinylbenzoyl-CoA → CoA + 1,4-Dihydroxy-2-naphthoate in the cytosol. naphthoate synthase (EC 4.1.3.36), no gene assigned.
- 1,4-Dihydroxy-2-naphthoate + H+ + all-trans-Octaprenyl diphosphate → 2-Demethylmenaquinol 8 + CO2 + Diphosphate in the cytosol. 1,4-dihydroxy-2-naphthoate octaprenyltransferase (EC 2.5.1.74), no gene assigned.
- 2-Demethylmenaquinol 8 + S-Adenosyl-L-methionine → S-Adenosyl-L-homocysteine + H+ + Menaquinol 8 in the cytosol. S-adenosylmethione:2-demthylmenaquinole methyltransferase (menaquinone 8) (EC 2.1.1.163), no gene assigned.
- chorismate ⇌ Isochorismate in the cytosol. isochorismate synthase (EC 5.4.99.6), encoded by ACINNAV82_RS22025.

Subsystem: Ubiquinone and other terpenoid-quinone biosynthesis